AGORA2 Clostridioides difficile BI1: Cholesterol metabolism
Organism: Clostridioides difficile BI1
4 reactions and 4 genes.

1. Dimethylallyltranstransferase, EC 2.5.1.1
   Dimethylallyl diphosphate + Isopentenyl diphosphate => Geranyl diphosphate + Diphosphate  (cytosol)
   Genes: unknown genes and CDBI1_05435
   Rhea 22411; KEGG R01658; MetaNetX MNXR97512

2. Geranyltranstransferase, EC 2.5.1.10
   Geranyl diphosphate + Isopentenyl diphosphate => Farnesyl diphosphate + Diphosphate  (cytosol)
   Genes: unknown genes and CDBI1_05435 and unknown gene
   Rhea 19364; KEGG R02003; MetaNetX MNXR99634

3. Farnesyltranstransferase, EC 2.5.1.29
   Farnesyl diphosphate + Isopentenyl diphosphate => 2-trans,6-trans,10-trans-geranylgeranyl diphosphate(3-) + Diphosphate  (cytosol)
   Genes: CDBI1_16040
   MetaNetX MNXR55435

4. Farnesyltranstransferase (Trans, Trans, Cis-Geranylgeranyl Diphosphate-Generating), EC 2.5.1.-
   Farnesyl diphosphate + Isopentenyl diphosphate => Diphosphate + trans,trans,cis-Geranylgeranyl diphosphate  (cytosol)
   Genes: CDBI1_13460 or CDBI1_10350
   MetaNetX MNXR99666

Genes: CDBI1_05435, CDBI1_16040, CDBI1_13460, CDBI1_10350